Threonine and Lysine Metabolism in an organism or community that the file does not name
Subsystem of SRR9222462.asm1 (Gibbons-Lab/2021_microbiome_course_data), a genome-scale metabolic model of an organism or community that the file does not name. It holds 17 reactions and 21 genes.
The model file names no subsystems; reactions are grouped by the subsystem or pathway that their identifiers have in BiGG, VMH, KEGG or MetaCyc, so a group may be only a fragment of its pathway.

reaction | equation | compartment | EC | gene rule | PMID
APPLDHr: Aminopropanol dehydrogenase reversible | Aminoacetone + H+ + NADH ⇌ 1-Aminopropan-2-ol + NAD+ | cytosol | 1.1.1.75, 2.3.1.37 | - | -
ASPK: Aspartate kinase | L-Aspartate + ATP ⇌ 4-Phospho-L-aspartate + ADP | cytosol | 2.7.2.4 | k141_67_68 | -
ASAD: Aspartate-semialdehyde dehydrogenase | L-Aspartate 4-semialdehyde + NADP+ + Phosphate ⇌ 4-Phospho-L-aspartate + H+ + NADPH | cytosol | 1.2.1.11 | k141_2_113 | -
ATHRDHr: L-allo-threonine dehydrogenase | L-Allo-threonine + NADP+ ⇌ L-2-Amino-3-oxobutanoate + H+ + NADPH | cytosol | 1.1.1.381 | k141_50_74 | -
HSDy: Homoserine dehydrogenase (NADPH) | L-Homoserine + NADP+ ⇌ L-Aspartate 4-semialdehyde + H+ + NADPH | cytosol | 1.1.1.3 | k141_67_66 or k141_67_68 | -
DHDPS: Dihydrodipicolinate synthase | L-Aspartate 4-semialdehyde + Pyruvate → 2,3-Dihydrodipicolinate + 2 H2O + H+ | cytosol | - | k141_170_7 or k141_2_114 | -
DHDPRy: Dihydrodipicolinate reductase (NADPH) | 2,3-Dihydrodipicolinate + H+ + NADPH → NADP+ + 2,3,4,5-Tetrahydrodipicolinate | cytosol | 1.3.1.26 | k141_2_115 | -
THDPS: Tetrahydrodipicolinate succinylase | H2O + Succinyl-CoA + 2,3,4,5-Tetrahydrodipicolinate → CoA + N-Succinyl-2-L-amino-6-oxoheptanedioate | cytosol | 2.3.1.117 | k141_121_3 | -
SDPTA: Succinyldiaminopimelate transaminase | 2-Oxoglutarate + N-Succinyl-LL-2,6-diaminoheptanedioate ⇌ L-Glutamate + N-Succinyl-2-L-amino-6-oxoheptanedioate | cytosol | 2.6.1.17 | k141_154_39 or k141_38_29 or k141_64_6 or k141_66_119 or k141_79_82 | -
HSK: Homoserine kinase | ATP + L-Homoserine → ADP + H+ + O-Phospho-L-homoserine | cytosol | 2.7.1.39 | k141_67_67 | -
THRS: Threonine synthase | H2O + O-Phospho-L-homoserine → Phosphate + L-Threonine | cytosol | 4.2.3.1 | k141_2_44 | -
THRA: Threonine aldolase | L-Threonine → Acetaldehyde + Glycine | cytosol | 4.1.2.48, 4.1.2.5 | k141_103_74 or k141_22_9 | -
SDPDS: Succinyl-diaminopimelate desuccinylase | H2O + N-Succinyl-LL-2,6-diaminoheptanedioate → LL-2,6-Diaminoheptanedioate + Succinate | cytosol | 3.5.1.18 | k141_38_17 | -
DAPE: Diaminopimelate epimerase | LL-2,6-Diaminoheptanedioate ⇌ Meso-2,6-Diaminoheptanedioate | cytosol | 5.1.1.7 | k141_66_118 | -
DAPDC: Diaminopimelate decarboxylase | Meso-2,6-Diaminoheptanedioate + H+ → CO2 + L-Lysine | cytosol | 4.1.1.20 | k141_124_15 | -
LYSDC: Lysine decarboxylase | H+ + L-Lysine → 1,5-Diaminopentane + CO2 | cytosol | 4.1.1.18 | k141_1_5 | -
THRA2: L-allo-Threonine Aldolase | L-Allo-threonine → Acetaldehyde + Glycine | cytosol | - | k141_103_74 | -

Genes: k141_2_113, k141_67_68, k141_50_74, k141_124_15, k141_66_118, k141_2_115, k141_170_7, k141_2_114, k141_67_66, k141_67_67, k141_1_5, k141_38_17, k141_154_39, k141_38_29, k141_64_6, k141_66_119, k141_79_82, k141_121_3, k141_103_74, k141_22_9, k141_2_44